De Novo Triacylglycerol Biosynthesis TG(i-22:0/15:0/22:0) (SMP0041706, PW042610)

Organism: Homo sapiens
Category: Metabolic

Summary
A triglyceride (TG, triacylglycerol, TAG, or triacylglyceride) is an ester derived from glycerol and three fatty acids. Triglycerides are the main constituents of body fat in humans and other animals, as well as vegetable fat. They are also present in the blood to enable the bidirectional transference of adipose fat and blood glucose from the liver, and are a major component of human skin oils. (Wikipedia) De novo biosynthesis of triglycerides is also known as the phosphatidic acid pathway, and it is mainly associated with the liver and adipose tissue. All membrane-localized enzymes are coloured dark green in the image. First, dihydroxyacetone phosphate (or glycerone phosphate) from glycolysis is used by the cytosolic enzyme glycerol-3-phosphate dehydrogenase [NAD(+)] to synthesize sn-glycerol 3-phosphate. Second, the mitochondrial outer membrane enzyme glycerol-3-phosphate acyltransferase esterifies an acyl-group to the sn-1 position of sn-glycerol 3-phosphate to form 1-acyl-sn-glycerol 3-phosphate (lysophosphatidic acid or LPA). The next three steps are localized to the endoplasmic reticulum membrane. The enzyme 1-acyl-sn-glycerol-3-phosphate acyltransferase converts LPA into phosphatidic acid (1,2-diacyl-sn-glycerol 3-phosphate) by esterifying an acyl-group to the sn-2 position of the glycerol backbone. Next, magnesium-dependent phosphatidate phosphatase catalyzes the conversion of phosphatidic acid into diacylglycerol. Last, the enzyme diacylglycerol O-acyltransferase synthesizes triacylglycerol from diacylglycerol and a fatty acyl-CoA.

Steps
1. NADH + Dihydroxyacetone phosphate + Hydrogen Ion => NAD + Glycerol 3-phosphate; catalysed by Glycerol-3-phosphate dehydrogenase [NAD(+)], cytoplasmic (GPD1)
2. Isodocosanoyl-CoA + Glycerol 3-phosphate => Coenzyme A + LPA(i-22:0/0:0); catalysed by Glycerol-3-phosphate acyltransferase 1, mitochondrial (GPAM)
3. LPA(i-22:0/0:0) + Pentadecanoyl-CoA => Coenzyme A + PA(i-22:0/15:0); catalysed by 1-acyl-sn-glycerol-3-phosphate acyltransferase alpha (AGPAT1)
4. Water + PA(i-22:0/15:0) => DG(i-22:0/15:0/0:0) + Phosphate; catalysed by Phosphatidate phosphatase LPIN1 (LPIN1)
5. DG(i-22:0/15:0/0:0) + Docosanoyl-CoA => Coenzyme A + TG(i-22:0/15:0/22:0); catalysed by Diacylglycerol O-acyltransferase 1 (DGAT1)

Linked pathways
Glycolysis via Dihydroxyacetone phosphate

Proteins
Glycerol-3-phosphate acyltransferase 1, mitochondrial (GPAM, Q9HCL2); Glycerol-3-phosphate dehydrogenase [NAD(+)], cytoplasmic (GPD1, P21695); 1-acyl-sn-glycerol-3-phosphate acyltransferase alpha (AGPAT1, Q99943); Diacylglycerol O-acyltransferase 1 (DGAT1, O75907); Phosphatidate phosphatase LPIN1 (LPIN1, Q14693)

Metabolites
Coenzyme A; DG(i-22:0/15:0/0:0); Dihydroxyacetone phosphate; Docosanoyl-CoA; Glycerol 3-phosphate; Hydrogen Ion; Isodocosanoyl-CoA; LPA(i-22:0/0:0); NAD; NADH; PA(i-22:0/15:0); Pentadecanoyl-CoA; Phosphate; TG(i-22:0/15:0/22:0); Water

References
PMID 18238778, PMID 21873652, PMID 16214399, PMID 8944226, PMID 24549054, PMID 7772607, PMID 14702039, PMID 17974005